One subsystem of Mada106 (Talon-Jost/SynCom), a genome-scale metabolic model of an organism or community that the file does not name: 7 reactions and 4 genes.

reaction | equation | compartment | EC | gene rule | PMID
L-Cysteine hydrogen-sulfide-lyase (deaminating; pyruvate-forming) | H2O + L-Cysteine => H+ + Pyruvate + NH3 + H2S | cytosol | 4.4.1.1, 4.2.1.15 | gnl_DSMZ_unitig_0_quiver_consensus_1153011_1154315 or gnl_DSMZ_unitig_0_quiver_consensus_1877737_1876727 or gnl_DSMZ_unitig_0_quiver_consensus_2509802_2508678 or gnl_DSMZ_unitig_0_quiver_consensus_958988_957942 | -
L-Cystine L-Cysteine-lyase (deaminating) | H2O + L-Cystine <=> Pyruvate + NH3 + Thiocysteine | cytosol | 4.4.1.1, 4.2.1.15 | gnl_DSMZ_unitig_0_quiver_consensus_1153011_1154315 or gnl_DSMZ_unitig_0_quiver_consensus_1877737_1876727 or gnl_DSMZ_unitig_0_quiver_consensus_2509802_2508678 or gnl_DSMZ_unitig_0_quiver_consensus_958988_957942 | -
Cystathionine L-homocysteine-lyase (deaminating) | H2O + Cystathionine => Pyruvate + NH3 + Homocysteine | cytosol | 4.4.1.13, 4.4.1.6, 4.4.1.8 | gnl_DSMZ_unitig_0_quiver_consensus_1153011_1154315 or gnl_DSMZ_unitig_0_quiver_consensus_1877737_1876727 or gnl_DSMZ_unitig_0_quiver_consensus_2509802_2508678 or gnl_DSMZ_unitig_0_quiver_consensus_958988_957942 | -
Selenocystathionine L-homocysteine-lyase (deaminating) | H2O + Selenocystathionine => Pyruvate + NH3 + Selenohomocysteine | cytosol | 4.4.1.13, 4.4.1.6, 4.4.1.8 | gnl_DSMZ_unitig_0_quiver_consensus_1153011_1154315 or gnl_DSMZ_unitig_0_quiver_consensus_1877737_1876727 or gnl_DSMZ_unitig_0_quiver_consensus_2509802_2508678 or gnl_DSMZ_unitig_0_quiver_consensus_958988_957942 | -
S-Alkyl-L-cysteine alkylthiol-lyase (deaminating) | H2O + H+ + S-Alkyl-L-cysteine => Pyruvate + NH3 + Alkyl thiol | cytosol | 4.4.1.13, 4.4.1.6, 4.4.1.8 | gnl_DSMZ_unitig_0_quiver_consensus_1153011_1154315 or gnl_DSMZ_unitig_0_quiver_consensus_1877737_1876727 or gnl_DSMZ_unitig_0_quiver_consensus_2509802_2508678 or gnl_DSMZ_unitig_0_quiver_consensus_958988_957942 | -
RS-CH2-CH(NH3+)COO- thiol-lyase (deaminating) | H2O + H+ + S-Aryl-L-cysteine => Pyruvate + NH3 + RSH | cytosol | 4.4.1.13, 4.4.1.6, 4.4.1.8 | gnl_DSMZ_unitig_0_quiver_consensus_1153011_1154315 or gnl_DSMZ_unitig_0_quiver_consensus_1877737_1876727 or gnl_DSMZ_unitig_0_quiver_consensus_2509802_2508678 or gnl_DSMZ_unitig_0_quiver_consensus_958988_957942 | -
L-cystathionine L-homocysteine-lyase (deaminating; pyruvate-forming) | H2O + (2R)-2-azaniumyl-4-{[(2R)-2-azaniumyl-2-carboxylatoethyl]sulfanyl}butanoate => Pyruvate + NH3 + Homocysteine | cytosol | 4.4.1.13, 4.4.1.6, 4.4.1.8 | gnl_DSMZ_unitig_0_quiver_consensus_1153011_1154315 or gnl_DSMZ_unitig_0_quiver_consensus_1877737_1876727 or gnl_DSMZ_unitig_0_quiver_consensus_2509802_2508678 or gnl_DSMZ_unitig_0_quiver_consensus_958988_957942 | -

Genes: gnl_DSMZ_unitig_0_quiver_consensus_1153011_1154315, gnl_DSMZ_unitig_0_quiver_consensus_1877737_1876727, gnl_DSMZ_unitig_0_quiver_consensus_2509802_2508678, gnl_DSMZ_unitig_0_quiver_consensus_958988_957942

Subsystem: glucosinolate biosynthesis from hexahomomethionine